Organism: Escherichia coli
Category: Metabolic

Description
Phospholipids are membrane components in E. coli. The major phospholipids of E. coli are phosphatidylethanolamine, phosphatidylglycerol and cardiolipin. All phospholipids contain sn-glycerol-3-phosphate esterified with fatty acids at the sn-1 and sn-2 positions. The reaction starts from a glycerone phosphate (dihydroxyacetone phosphate) produced in glycolysis. The glycerone phosphate is transformed to a sn-glycerol 3-phosphate (glycerol 3 phosphate) by NADPH driven glycerol-3-phosphate dehydrogenase. Sn-glycerol 3-phosphate is transformed to a 1-acyl-sn-glycerol 3-phosphate(1-oleyl-2-lyso-phosphatidate , 1-palmitoylglycerol 3-phosphate , 1-stearoyl-sn-glycerol 3-phosphate). This can be achieve by a sn-glycerol-3-phosphate 1-0-acyltransferase that interacts either with a long-chain acyl-CoA or with an acyl-[acp]. The 1-acyl-sn-glycerol 3-phosphate is transformed into a 1,2-diacyl-sn-glycerol 3-phosphate through a 1-acylglycerol-3-phosphate O-acyltransferase. This compound is then converted into a CPD-diacylglycerol through a CTP (phosphatidate cytididyltransferase. CPD-diacylglycerol can be transformed either to a L-1-phosphatidylserine or a L-1-phosphatidylglycerol-phosphate through a phosphatidylserine synthase or a phosphatidylglycerophosphate synthase respectively. The L-1-phosphatidylserine transforms into L-1-phosphatidylethanolamine through a phosphatidylserine decarboxylase, o the other hand L-1-phosphatidylglycerol-phosphate gets transformed into a L-1-phosphatidyl-glycerol through a phosphatidylglycerophosphatase. These 2 products combines produce a cardiolipin and a ethanolamine. The L-1 phosphatidyl-glycerol can also interact with cardiolipin synthase resulting in a glycerol and a cardiolipin.

References
PMID 26443744

Pathway: Phospholipid Biosynthesis CL(10:0/16:1(11Z)/16:1(11Z)/18:1(9Z)) (PW756900)